KBase model GCF_000021485.1: Reactions with no subsystem (part 1 of 2)
Organism: Acidithiobacillus ferrooxidans ATCC 23270
206 reactions and 174 genes.

reaction | equation | compartment | EC | gene rule | PMID
FACOAL160(ISO) | ATP + CoA + fa6 -> PPi + AMP + fa6coa | cytosol | 6.2.1.3 | AFE_RS01025 | -
isohexadecanoyl-1-acylglycerol-3-phosphate O-acyltransferase | fa6coa + 1-isohexadecanoyl-sn-glycerol 3-phosphate -> CoA + H+ + 1,2-diisohexadecanoyl-sn-glycerol 3-phosphate | cytosol | 2.3.1.51 | AFE_RS00280 and AFE_RS03445 and AFE_RS11835 | -
isohexadecanoyl-phosphatidate cytidylyltransferase | CTP + 1,2-diisohexadecanoyl-sn-glycerol 3-phosphate <-> PPi + H+ + CDP-1,2-diisohexadecanoylglycerol | cytosol | 2.7.7.41 | AFE_RS06765 | -
isohexadecanoyl-CDPdiacylglycerol-serine O-phosphatidyltransferase | L-Serine + CDP-1,2-diisohexadecanoylglycerol -> CMP + 2 H+ + Diisohexadecanoylphosphatidylserine | cytosol | 2.7.8.8 | pssA [AFE_RS03550] | -
isohexadecanoyl-phosphatidylserine decarboxylase | 2 H+ + Diisohexadecanoylphosphatidylserine <-> CO2 + Diisohexadecanoylphosphatidylethanolamine | cytosol | 4.1.1.65 | AFE_RS03545 | -
isohexadecanoyl-CDPdiacylglycerol:sn-glycerol-3-phosphate 3-phosphatidyltransferase | Glycerol-3-phosphate + CDP-1,2-diisohexadecanoylglycerol <-> CMP + Diisohexadecanoylphosphatidylglycerophosphate | cytosol | 2.7.8.5 | pgsA [AFE_RS04000] | -
isohexadecanoyl-Phosphatidylglycerophosphate phosphohydrolase | H2O + Diisohexadecanoylphosphatidylglycerophosphate -> Phosphate + H+ + Diisohexadecanoylphosphatidylglycerol | cytosol | 3.1.3.27 | AFE_RS04360 | -
isohexadecanoyl-cardiolipin synthase | 2 Diisohexadecanoylphosphatidylglycerol <-> Glycerol + Isohexadecanoylcardiolipin (B. subtilis) | cytosol | - | AFE_RS07980 and AFE_RS04810 | -
stearoyl-cardiolipin synthase | 2 Phosphatidylglycerol dioctadecanoyl <-> Glycerol + Stearoylcardiolipin (B. subtilis) | cytosol | - | AFE_RS07980 and AFE_RS04810 | -
isoheptadecanoyl-cardiolipin synthase | 2 Diisoheptadecanoylphosphatidylglycerol <-> Glycerol + Isoheptadecanoylcardiolipin (B. subtilis) | cytosol | - | AFE_RS07980 and AFE_RS04810 | -
anteisoheptadecanoyl-cardiolipin synthase | 2 Dianteisoheptadecanoylphosphatidylglycerol <-> Glycerol + Anteisoheptadecanoylcardiolipin (B. subtilis) | cytosol | - | AFE_RS07980 and AFE_RS04810 | -
myristoyl-cardiolipin synthase | 2 Phosphatidylglycerol ditetradecanoyl <-> Glycerol + Myristoylcardiolipin (B. subtilis) | cytosol | - | AFE_RS07980 and AFE_RS04810 | -
isopentadecanoyl-cardiolipin synthase | 2 Diisopentadecanoylphosphatidylglycerol <-> Glycerol + Isopentadecanoylcardiolipin (B. subtilis) | cytosol | - | AFE_RS07980 and AFE_RS04810 | -
palmitoyl-cardiolipin synthase | 2 Phosphatidylglycerol dihexadecanoyl <-> Glycerol + Palmitoylcardiolipin (B. subtilis) | cytosol | - | AFE_RS07980 and AFE_RS04810 | -
isotetradecanoyl-cardiolipin synthase | 2 Diisotetradecanoylphosphatidylglycerol <-> Glycerol + Isotetradecanoylcardiolipin (B. subtilis) | cytosol | - | AFE_RS07980 and AFE_RS04810 | -
anteisopentadecanoyl-cardiolipin synthase | 2 Dianteisopentadecanoylphosphatidylglycerol <-> Glycerol + Anteisopentadecanoylcardiolipin (B. subtilis) | cytosol | - | AFE_RS07980 and AFE_RS04810 | -
GramNegativeBiomass auto biomass | 35.5403 H2O + 40.1102 ATP + 0.00309647 NAD + 0.00309647 NADP + 0.00309647 CoA + 0.00309647 FAD + 0.00309647 Pyridoxal phosphate + 0.00309647 S-Adenosyl-L-methionine + 0.219088 L-Glutamate + 0.00309647 Heme + 0.00309647 Mn2+ + 0.50987 Glycine + 0.00309647 Zn2+ + 0.427934 L-Alanine + 0.135407 GTP + 0.285438 L-Lysine + 0.200831 L-Aspartate + 0.00309647 GSH + 0.00309647 Sulfate + 0.246697 L-Arginine + 0.0841036 CTP + 0.219088 L-Glutamine + 0.179456 L-Serine + 0.00309647 TPP + 0.00309647 Cu2+ + 0.127801 L-Methionine + 0.0908319 UTP + 0.00309647 Ca2+ + 0.0472019 L-Tryptophan + 0.154519 L-Phenylalanine + 0.120677 L-Tyrosine + 0.0761465 L-Cysteine + 0.00309647 Tetrahydrofolate + 0.00309647 Cl- + 0.375389 L-Leucine + 0.0131998 dATP + 0.00309647 Putrescine + 0.0792636 L-Histidine + 0.184355 L-Proline + 0.200831 L-Asparagine + 0.00309647 Co2+ + 0.352233 L-Valine + 0.211073 L-Threonine + 0.00309647 Calomide + 0.00309647 10-Formyltetrahydrofolate + 0.00309647 K+ + 0.00309647 Riboflavin + 0.0188386 dGTP + 0.00309647 Mg + 0.00309647 Spermidine + 0.241799 L-Isoleucine + 0.00309647 5-Methyltetrahydrofolate + 0.0188386 dCTP + 0.0131998 TTP + 0.00309647 Siroheme + 0.0250106 Bactoprenyl diphosphate + 0.00309647 Fe2+ + 0.00309647 fe3 + 0.00309647 ACP + 0.00309647 2-Demethylmenaquinone 8 + 0.0250106 core oligosaccharide lipid A + 0.00309647 Menaquinone 8 + 0.010648 phosphatidylethanolamine dioctadecanoyl + 0.010648 Phosphatidylglycerol dioctadecanoyl + 0.00309647 Ubiquinone-8 + 0.0250106 Peptidoglycan polymer (n subunits) + 0.010648 Diisoheptadecanoylphosphatidylethanolamine + 0.010648 Dianteisoheptadecanoylphosphatidylethanolamine + 0.010648 Diisoheptadecanoylphosphatidylglycerol + 0.010648 Dianteisoheptadecanoylphosphatidylglycerol + 0.010648 Stearoylcardiolipin (B. subtilis) + 0.010648 Isoheptadecanoylcardiolipin (B. subtilis) + 0.010648 Anteisoheptadecanoylcardiolipin (B. subtilis) + Protein biosynthesis + DNA replication + RNA transcription -> 40 ADP + 39.9969 Phosphate + 0.484595 PPi + 40 H+ + 0.00309647 Dimethylbenzimidazole + 0.00309647 Cobinamide + Biomass + 0.00309647 apo-ACP + 0.0250106 Peptidoglycan polymer (n-1 subunits) | cytosol | - | - | -
Peptidoglycan subunit synthesis | Undecaprenyl-diphospho-N-acetylmuramoyl--N-acetylglucosamine-L-ala-D-glu-meso-2-6-diaminopimeloyl-D-ala-D-ala + Peptidoglycan polymer (n-1 subunits) <-> Bactoprenyl diphosphate + Peptidoglycan polymer (n subunits) | cytosol | - | AFE_RS10375 and AFE_RS10255 | -
isohexadecanoyl-Diacylglycerol kinase | ATP + 1,2-Diisohexadecanoyl-sn-glycerol <-> ADP + 1,2-diisohexadecanoyl-sn-glycerol 3-phosphate | cytosol | 2.7.1.107 | AFE_RS01695 | -
isohexadecanoyl-glycerol-3-phosphate O-acyltransferase | Glycerol-3-phosphate + fa6coa -> CoA + 1-isohexadecanoyl-sn-glycerol 3-phosphate | cytosol | 2.3.1.15 | plsX [AFE_RS08815] and plsY [AFE_RS00590] | -
14-methyl-pentadecanoyl-ACP:[acyl-carrier-protein] transferase | CoA + 2 H+ + 14-methyl-pentadecanoyl-ACP <-> fa6coa + ACP | cytosol | 2.3.1.0 | fabD [AFE_RS08825] | -
[Acyl-carrier-protein] acetyltransferase | CoA + Myristoyl-ACP <-> Myristoyl-CoA + ACP | cytosol | - | fabD [AFE_RS08825] | -
myristoyl-glycerol-3-phosphate O-acyltransferase | Glycerol-3-phosphate + Myristoyl-CoA -> CoA + 1-tetradecanoyl-sn-glycerol 3-phosphate | cytosol | 2.3.1.15 | plsX [AFE_RS08815] and plsY [AFE_RS00590] | -
myristoyl-1-acylglycerol-3-phosphate O-acyltransferase | H+ + Myristoyl-CoA + 1-tetradecanoyl-sn-glycerol 3-phosphate -> CoA + 1,2-ditetradecanoyl-sn-glycerol 3-phosphate | cytosol | 2.3.1.51 | AFE_RS00280 and AFE_RS03445 and AFE_RS11835 | -
stearyl-ACP:[acyl-carrier-protein] transferase | CoA + H+ + Octodecanoyl-ACP <-> strcoa + ACP | cytosol | 2.3.1.3 | fabD [AFE_RS08825] | -
stearoyl-1-acylglycerol-3-phosphate O-acyltransferase | H+ + strcoa + 1-octadecanoyl-sn-glycerol 3-phosphate -> CoA + 1,2-dioctadecanoyl-sn-glycerol 3-phosphate | cytosol | 2.3.1.51 | AFE_RS00280 and AFE_RS03445 and AFE_RS11835 | -
13-methyl-tetra-decanoyl-ACP:[acyl-carrier-protein] transferase | CoA + 2 H+ + 13-methyl-tetra-decanoyl-ACP <-> fa3coa + ACP | cytosol | 2.3.1.0 | fabD [AFE_RS08825] | -
isopentadecanoyl-glycerol-3-phosphate O-acyltransferase | Glycerol-3-phosphate + fa3coa -> CoA + 1-isopentadecanoyl-sn-glycerol 3-phosphate | cytosol | 2.3.1.15 | plsX [AFE_RS08815] and plsY [AFE_RS00590] | -
isopentadecanoyl-1-acylglycerol-3-phosphate O-acyltransferase | fa3coa + 1-isopentadecanoyl-sn-glycerol 3-phosphate -> CoA + H+ + 1,2-diisopentadecanoyl-sn-glycerol 3-phosphate | cytosol | 2.3.1.51 | AFE_RS00280 and AFE_RS03445 and AFE_RS11835 | -
isopentadecanoyl-Diacylglycerol kinase | ATP + 1,2-Diisopentadecanoyl-sn-glycerol <-> ADP + 1,2-diisopentadecanoyl-sn-glycerol 3-phosphate | cytosol | 2.7.1.107 | AFE_RS01695 | -
isopentadecanoyl-phosphatidate cytidylyltransferase | CTP + 1,2-diisopentadecanoyl-sn-glycerol 3-phosphate <-> PPi + H+ + CDP-1,2-diisopentadecanoylglycerol | cytosol | 2.7.7.41 | AFE_RS06765 | -
isopentadecanoyl-CDPdiacylglycerol:sn-glycerol-3-phosphate 3-phosphatidyltransferase | Glycerol-3-phosphate + CDP-1,2-diisopentadecanoylglycerol <-> CMP + Diisopentadecanoylphosphatidylglycerophosphate | cytosol | 2.7.8.5 | pgsA [AFE_RS04000] | -
isopentadecanoyl-Phosphatidylglycerophosphate phosphohydrolase | H2O + Diisopentadecanoylphosphatidylglycerophosphate -> Phosphate + H+ + Diisopentadecanoylphosphatidylglycerol | cytosol | 3.1.3.27 | AFE_RS04360 | -
isopentadecanoyl-CDPdiacylglycerol-serine O-phosphatidyltransferase | L-Serine + CDP-1,2-diisopentadecanoylglycerol -> CMP + 2 H+ + Diisopentadecanoylphosphatidylserine | cytosol | 2.7.8.8 | pssA [AFE_RS03550] | -
isopentadecanoyl-phosphatidylserine decarboxylase | 2 H+ + Diisopentadecanoylphosphatidylserine <-> CO2 + Diisopentadecanoylphosphatidylethanolamine | cytosol | 4.1.1.65 | AFE_RS03545 | -
2-methylbutanoyl-CoA:[acyl-carrier-protein] transferase | 2-Methylbutyryl-CoA + ACP <-> CoA + H+ + 2-methylbutyryl-ACP | cytosol | 2.3.1.0 | fabD [AFE_RS08825] | -
4-methyl-3-oxo-hexanoyl-ACP:malonyl-[acyl-carrier-protein] C-acyltransferase (decarboxylating) | Malonyl-acyl-carrierprotein- + 2-methylbutyryl-ACP -> CO2 + ACP + 4-methyl-3-oxo-hexanoyl-ACP | cytosol | 2.3.1.0 | AFE_RS08820 and fabF [AFE_RS08840] | -
2-methylpropionyl-CoA:[acyl-carrier-protein] transferase | Isobutyryl-CoA + ACP <-> CoA + H+ + isobutyryl-ACP | cytosol | 2.3.1.0 | fabD [AFE_RS08825] | -
2-methylpropionyl-ACP:malonyl-[acyl-carrier-protein] C-acyltransferase (decarboxylating) | Malonyl-acyl-carrierprotein- + isobutyryl-ACP -> CO2 + ACP + 4-methyl-3-oxo-pentanoyl-ACP | cytosol | 2.3.1.0 | AFE_RS08820 and fabF [AFE_RS08840] | -
14-methyl-hexa-decanoyl-ACP:[acyl-carrier-protein] transferase | CoA + 2 H+ + 14-methyl-hexa-decanoyl-ACP <-> fa12coa + ACP | cytosol | 2.3.1.0 | fabD [AFE_RS08825] | -
anteisoheptadecanoyl-1-acylglycerol-3-phosphate O-acyltransferase | fa12coa + 1-anteisoheptadecanoyl-sn-glycerol 3-phosphate -> CoA + H+ + 1,2-dianteisoheptadecanoyl-sn-glycerol 3-phosphate | cytosol | 2.3.1.51 | AFE_RS03445 and AFE_RS00280 and AFE_RS11835 | -
anteisoheptadecanoyl-Diacylglycerol kinase | ATP + 1,2-Dianteisoheptadecanoyl-sn-glycerol <-> ADP + 1,2-dianteisoheptadecanoyl-sn-glycerol 3-phosphate | cytosol | 2.7.1.107 | AFE_RS01695 | -
anteisoheptadecanoyl-phosphatidate cytidylyltransferase | CTP + 1,2-dianteisoheptadecanoyl-sn-glycerol 3-phosphate <-> PPi + H+ + CDP-1,2-dianteisoheptadecanoylglycerol | cytosol | 2.7.7.41 | AFE_RS06765 | -
anteisoheptadecanoyl-CDPdiacylglycerol-serine O-phosphatidyltransferase | L-Serine + CDP-1,2-dianteisoheptadecanoylglycerol -> CMP + 2 H+ + Dianteisoheptadecanoylphosphatidylserine | cytosol | 2.7.8.8 | pssA [AFE_RS03550] | -
anteisoheptadecanoyl-phosphatidylserine decarboxylase | 2 H+ + Dianteisoheptadecanoylphosphatidylserine <-> CO2 + Dianteisoheptadecanoylphosphatidylethanolamine | cytosol | 4.1.1.65 | AFE_RS03545 | -
anteisoheptadecanoyl-CDPdiacylglycerol:sn-glycerol-3-phosphate 3-phosphatidyltransferase | Glycerol-3-phosphate + CDP-1,2-dianteisoheptadecanoylglycerol <-> CMP + Dianteisoheptadecanoylphosphatidylglycerophosphate | cytosol | 2.7.8.5 | pgsA [AFE_RS04000] | -
anteisoheptadecanoyl-Phosphatidylglycerophosphate phosphohydrolase | H2O + Dianteisoheptadecanoylphosphatidylglycerophosphate -> Phosphate + H+ + Dianteisoheptadecanoylphosphatidylglycerol | cytosol | 3.1.3.27 | AFE_RS04360 | -
anteisoheptadecanoyl-glycerol-3-phosphate O-acyltransferase | Glycerol-3-phosphate + fa12coa -> CoA + 1-anteisoheptadecanoyl-sn-glycerol 3-phosphate | cytosol | 2.3.1.15 | plsX [AFE_RS08815] and plsY [AFE_RS00590] | -
12-methyl-tetra-decanoyl-ACP:[acyl-carrier-protein] transferase | CoA + 2 H+ + 12-methyl-tetra-decanoyl-ACP <-> fa4coa + ACP | cytosol | 2.3.1.0 | fabD [AFE_RS08825] | -
anteisopentadecanoyl-glycerol-3-phosphate O-acyltransferase | Glycerol-3-phosphate + fa4coa -> CoA + 1-anteisopentadecanoyl-sn-glycerol 3-phosphate | cytosol | 2.3.1.15 | plsX [AFE_RS08815] and plsY [AFE_RS00590] | -
anteisopentadecanoyl-1-acylglycerol-3-phosphate O-acyltransferase | fa4coa + 1-anteisopentadecanoyl-sn-glycerol 3-phosphate -> CoA + H+ + 1,2-dianteisopentadecanoyl-sn-glycerol 3-phosphate | cytosol | 2.3.1.51 | AFE_RS03445 and AFE_RS00280 and AFE_RS11835 | -
anteisopentadecanoyl-phosphatidate cytidylyltransferase | CTP + 1,2-dianteisopentadecanoyl-sn-glycerol 3-phosphate <-> PPi + H+ + CDP-1,2-dianteisopentadecanoylglycerol | cytosol | 2.7.7.41 | AFE_RS06765 | -
anteisopentadecanoyl-CDPdiacylglycerol-serine O-phosphatidyltransferase | L-Serine + CDP-1,2-dianteisopentadecanoylglycerol -> CMP + 2 H+ + Dianteisopentadecanoylphosphatidylserine | cytosol | 2.7.8.8 | pssA [AFE_RS03550] | -
anteisopentadecanoyl-phosphatidylserine decarboxylase | 2 H+ + Dianteisopentadecanoylphosphatidylserine <-> CO2 + Dianteisopentadecanoylphosphatidylethanolamine | cytosol | 4.1.1.65 | AFE_RS03545 | -
anteisopentadecanoyl-CDPdiacylglycerol:sn-glycerol-3-phosphate 3-phosphatidyltransferase | Glycerol-3-phosphate + CDP-1,2-dianteisopentadecanoylglycerol <-> CMP + Dianteisopentadecanoylphosphatidylglycerophosphate | cytosol | 2.7.8.5 | pgsA [AFE_RS04000] | -
anteisopentadecanoyl-Phosphatidylglycerophosphate phosphohydrolase | H2O + Dianteisopentadecanoylphosphatidylglycerophosphate -> Phosphate + H+ + Dianteisopentadecanoylphosphatidylglycerol | cytosol | 3.1.3.27 | AFE_RS04360 | -
anteisopentadecanoyl-Diacylglycerol kinase | ATP + 1,2-Dianteisopentadecanoyl-sn-glycerol <-> ADP + 1,2-dianteisopentadecanoyl-sn-glycerol 3-phosphate | cytosol | 2.7.1.107 | AFE_RS01695 | -
12-methyl-tridecanoyl-ACP:[acyl-carrier-protein] transferase | CoA + 2 H+ + 12-methyl-tridecanoyl-ACP <-> fa1coa + ACP | cytosol | 2.3.1.0 | fabD [AFE_RS08825] | -
isotetradecanoyl-1-acylglycerol-3-phosphate O-acyltransferase | fa1coa + 1-isotetradecanoyl-sn-glycerol 3-phosphate -> CoA + H+ + 1,2-diisotetradecanoyl-sn-glycerol 3-phosphate | cytosol | 2.3.1.51 | AFE_RS00280 and AFE_RS03445 and AFE_RS11835 | -
isotetradecanoyl-phosphatidate cytidylyltransferase | CTP + 1,2-diisotetradecanoyl-sn-glycerol 3-phosphate <-> PPi + H+ + CDP-1,2-diisotetradecanoylglycerol | cytosol | 2.7.7.41 | AFE_RS06765 | -
isotetradecanoyl-CDPdiacylglycerol-serine O-phosphatidyltransferase | L-Serine + CDP-1,2-diisotetradecanoylglycerol -> CMP + 2 H+ + Diisotetradecanoylphosphatidylserine | cytosol | 2.7.8.8 | pssA [AFE_RS03550] | -
isotetradecanoyl-phosphatidylserine decarboxylase | 2 H+ + Diisotetradecanoylphosphatidylserine <-> CO2 + Diisotetradecanoylphosphatidylethanolamine | cytosol | 4.1.1.65 | AFE_RS03545 | -
isotetradecanoyl-CDPdiacylglycerol:sn-glycerol-3-phosphate 3-phosphatidyltransferase | Glycerol-3-phosphate + CDP-1,2-diisotetradecanoylglycerol <-> CMP + Diisotetradecanoylphosphatidylglycerophosphate | cytosol | 2.7.8.5 | pgsA [AFE_RS04000] | -
isotetradecanoyl-Phosphatidylglycerophosphate phosphohydrolase | H2O + Diisotetradecanoylphosphatidylglycerophosphate -> Phosphate + H+ + Diisotetradecanoylphosphatidylglycerol | cytosol | 3.1.3.27 | AFE_RS04360 | -
isotetradecanoyl-Diacylglycerol kinase | ATP + 1,2-Diisotetradecanoyl-sn-glycerol <-> ADP + 1,2-diisotetradecanoyl-sn-glycerol 3-phosphate | cytosol | 2.7.1.107 | AFE_RS01695 | -
isotetradecanoyl-glycerol-3-phosphate O-acyltransferase | Glycerol-3-phosphate + fa1coa -> CoA + 1-isotetradecanoyl-sn-glycerol 3-phosphate | cytosol | 2.3.1.15 | plsX [AFE_RS08815] and plsY [AFE_RS00590] | -
15-methyl-hexa-decanoyl-ACP:[acyl-carrier-protein] transferase | CoA + 2 H+ + 15-methyl-hexa-decanoyl-ACP <-> fa11coa + ACP | cytosol | 2.3.1.0 | fabD [AFE_RS08825] | -
isoheptadecanoyl-glycerol-3-phosphate O-acyltransferase | Glycerol-3-phosphate + fa11coa -> CoA + 1-isoheptadecanoyl-sn-glycerol 3-phosphate | cytosol | 2.3.1.15 | plsX [AFE_RS08815] and plsY [AFE_RS00590] | -
isoheptadecanoyl-1-acylglycerol-3-phosphate O-acyltransferase | fa11coa + 1-isoheptadecanoyl-sn-glycerol 3-phosphate -> CoA + H+ + 1,2-diisoheptadecanoyl-sn-glycerol 3-phosphate | cytosol | 2.3.1.51 | AFE_RS00280 and AFE_RS03445 and AFE_RS11835 | -
isoheptadecanoyl-Diacylglycerol kinase | ATP + 1,2-Diisoheptadecanoyl-sn-glycerol <-> ADP + 1,2-diisoheptadecanoyl-sn-glycerol 3-phosphate | cytosol | 2.7.1.107 | AFE_RS01695 | -
isoheptadecanoyl-phosphatidate cytidylyltransferase | CTP + 1,2-diisoheptadecanoyl-sn-glycerol 3-phosphate <-> PPi + H+ + CDP-1,2-diisoheptadecanoylglycerol | cytosol | 2.7.7.41 | AFE_RS06765 | -
isoheptadecanoyl-CDPdiacylglycerol-serine O-phosphatidyltransferase | L-Serine + CDP-1,2-diisoheptadecanoylglycerol -> CMP + 2 H+ + Diisoheptadecanoylphosphatidylserine | cytosol | 2.7.8.8 | pssA [AFE_RS03550] | -
isoheptadecanoyl-phosphatidylserine decarboxylase | 2 H+ + Diisoheptadecanoylphosphatidylserine <-> CO2 + Diisoheptadecanoylphosphatidylethanolamine | cytosol | 4.1.1.65 | AFE_RS03545 | -
isoheptadecanoyl-CDPdiacylglycerol:sn-glycerol-3-phosphate 3-phosphatidyltransferase | Glycerol-3-phosphate + CDP-1,2-diisoheptadecanoylglycerol <-> CMP + Diisoheptadecanoylphosphatidylglycerophosphate | cytosol | 2.7.8.5 | pgsA [AFE_RS04000] | -
isoheptadecanoyl-Phosphatidylglycerophosphate phosphohydrolase | H2O + Diisoheptadecanoylphosphatidylglycerophosphate -> Phosphate + H+ + Diisoheptadecanoylphosphatidylglycerol | cytosol | 3.1.3.27 | AFE_RS04360 | -
3-methylbutanoyl-CoA:[acyl-carrier-protein] transferase | Isovaleryl-CoA + ACP <-> CoA + H+ + isovaleryl-ACP | cytosol | 2.3.1.0 | fabD [AFE_RS08825] | -
3-methylbutanoyl-ACP:malonyl-[acyl-carrier-protein] C-acyltransferase (decarboxylating) | Malonyl-acyl-carrierprotein- + isovaleryl-ACP -> CO2 + ACP + 5-methyl-3-oxo-hexanoyl-ACP | cytosol | 2.3.1.0 | AFE_RS08820 and fabF [AFE_RS08840] | -
5-methyl-3-oxo-hexanoyl-ACP:NADP+ oxidoreductase | NADPH + H+ + 5-methyl-3-oxo-hexanoyl-ACP <-> NADP + 5-methyl-3-hydroxy-hexanoyl-ACP | cytosol | 1.1.1.0 | AFE_RS08595 and fabG [AFE_RS08830] and AFE_RS10265 | -
5-methyl-3-hydroxy-hexanoyl-ACP hydro-lyase | 5-methyl-3-hydroxy-hexanoyl-ACP -> H2O + 5-methyl-trans-hex-2-enoyl-ACP | cytosol | 4.2.1.0 | - | -
5-methyl-trans-hex-2-enoyl-ACP:NAD+ oxidoreductase (A-specific) | NADH + H+ + 5-methyl-trans-hex-2-enoyl-ACP -> NAD + 5-methyl-hexanoyl-ACP | cytosol | 1.3.1.0 | AFE_RS01980 | -
5-methyl-hexanoyl-ACP:malonyl-[acyl-carrier-protein] C-acyltransferase (decarboxylating) | Malonyl-acyl-carrierprotein- + 5-methyl-hexanoyl-ACP -> CO2 + ACP + 7-methyl-3-oxo-octanoyl-ACP | cytosol | 2.3.1.0 | AFE_RS08820 and fabF [AFE_RS08840] | -
7-methyl-3-oxo-octanoyl-ACP:NADP+ oxidoreductase | NADPH + H+ + 7-methyl-3-oxo-octanoyl-ACP <-> NADP + 7-methyl-3-hydroxy-octanoyl-ACP | cytosol | 1.1.1.0 | AFE_RS08595 and AFE_RS10265 and fabG [AFE_RS08830] | -
7-methyl-3-hydroxy-octanoyl-ACP hydro-lyase | 7-methyl-3-hydroxy-octanoyl-ACP -> H2O + 7-methyl-trans-oct-2-enoyl-ACP | cytosol | 4.2.1.0 | - | -
7-methyl-trans-oct-2-enoyl-ACP:NAD+ oxidoreductase (A-specific) | NADH + H+ + 7-methyl-trans-oct-2-enoyl-ACP -> NAD + 7-methyl-octanoyl-ACP | cytosol | 1.3.1.0 | AFE_RS01980 | -
7-methyl-octanoyl-ACP:malonyl-[acyl-carrier-protein] C-acyltransferase (decarboxylating) | Malonyl-acyl-carrierprotein- + 7-methyl-octanoyl-ACP -> CO2 + ACP + 9-methyl-3-oxo-decanoyl-ACP | cytosol | 2.3.1.0 | AFE_RS08820 and fabF [AFE_RS08840] | -
9-methyl-3-oxo-decanoyl-ACP:NADP+ oxidoreductase | NADPH + H+ + 9-methyl-3-oxo-decanoyl-ACP <-> NADP + 9-methyl-3-hydroxy-decanoyl-ACP | cytosol | 1.1.1.0 | AFE_RS08595 and AFE_RS10265 and fabG [AFE_RS08830] | -
9-methyl-3-hydroxy-decanoyl-ACP hydro-lyase | 9-methyl-3-hydroxy-decanoyl-ACP -> H2O + 9-methyl-trans-dec-2-enoyl-ACP | cytosol | 4.2.1.0 | - | -
9-methyl-trans-dec-2-enoyl-ACP:NAD+ oxidoreductase (A-specific) | NADH + H+ + 9-methyl-trans-dec-2-enoyl-ACP -> NAD + 9-methyl-decanoyl-ACP | cytosol | 1.3.1.0 | AFE_RS01980 | -
9-methyl-decanoyl-ACP:malonyl-[acyl-carrier-protein] C-acyltransferase (decarboxylating) | Malonyl-acyl-carrierprotein- + 9-methyl-decanoyl-ACP -> CO2 + ACP + 11-methyl-3-oxo-dodecanoyl-ACP | cytosol | 2.3.1.0 | AFE_RS08820 and fabF [AFE_RS08840] | -
11-methyl-3-oxo-dodecanoyl-ACP:NADP+ oxidoreductase | NADPH + H+ + 11-methyl-3-oxo-dodecanoyl-ACP <-> NADP + 11-methyl-3-hydroxy-dodecanoyl-ACP | cytosol | 1.1.1.0 | AFE_RS08595 and AFE_RS10265 and fabG [AFE_RS08830] | -
11-methyl-3-hydroxy-dodecanoyl-ACP hydro-lyase | 11-methyl-3-hydroxy-dodecanoyl-ACP -> H2O + 11-methyl-trans-dodec-2-enoyl-ACP | cytosol | 4.2.1.0 | - | -
11-methyl-trans-dodec-2-enoyl-ACP:NAD+ oxidoreductase (A-specific) | NADH + H+ + 11-methyl-trans-dodec-2-enoyl-ACP -> NAD + 11-methyl-dodecanoyl-ACP | cytosol | 1.3.1.0 | AFE_RS01980 | -
11-methyl-dodecanoyl-ACP:malonyl-[acyl-carrier-protein] C-acyltransferase (decarboxylating) | Malonyl-acyl-carrierprotein- + 11-methyl-dodecanoyl-ACP -> CO2 + ACP + 13-methyl-3-oxo-tetra-decanoyl-ACP | cytosol | 2.3.1.0 | AFE_RS08820 and fabF [AFE_RS08840] | -
13-methyl-3-oxo-tetra-decanoyl-ACP:NADP+ oxidoreductase | NADPH + H+ + 13-methyl-3-oxo-tetra-decanoyl-ACP <-> NADP + 13-methyl-3-hydroxy-tetra-decanoyl-ACP | cytosol | 1.1.1.0 | AFE_RS08595 and AFE_RS10265 and fabG [AFE_RS08830] | -
13-methyl-3-hydroxy-tetra-decanoyl-ACP hydro-lyase | 13-methyl-3-hydroxy-tetra-decanoyl-ACP -> H2O + 13-methyl-trans-tetra-dec-2-enoyl-ACP | cytosol | 4.2.1.0 | - | -
13-methyl-trans-tetra-dec-2-enoyl-ACP:NAD+ oxidoreductase (A-specific) | NADH + H+ + 13-methyl-trans-tetra-dec-2-enoyl-ACP -> NAD + 13-methyl-tetra-decanoyl-ACP | cytosol | 1.3.1.0 | AFE_RS01980 | -